A KEGG organism pathway
Organism: Aggregatibacter actinomycetemcomitans NUM4039 (Prokaryotes > Bacteria > other Gammaproteobacteria > Aggregatibacter)
The steps and any description are KEGG's general ones. This genome's genes are matched to them by orthology.

## Reactions
* 1D-myo-Inositol 3-phosphate => myo-Inositol. 1D-myo-Inositol 3-phosphate + H2O <=> myo-Inositol + Orthophosphate (R01187, EC 3.1.3.25). Catalysed by myo-inositol-1(or 4)-monophosphatase: AANUM_1225, AANUM_2000.
* Inositol 1-phosphate => myo-Inositol. Inositol 1-phosphate + H2O <=> myo-Inositol + Orthophosphate (R01185, EC 3.1.3.25). Catalysed by myo-inositol-1(or 4)-monophosphatase: AANUM_1225, AANUM_2000.
* myo-Inositol <=> 2,4,6/3,5-Pentahydroxycyclohexanone. myo-Inositol + NAD+ <=> 2,4,6/3,5-Pentahydroxycyclohexanone + NADH + H+ (R01183, EC 1.1.1.18). Catalysed by myo-inositol 2-dehydrogenase / D-chiro-inositol 1-dehydrogenase: AANUM_1310.
* 2,4,6/3,5-Pentahydroxycyclohexanone <=> 3D-3,5/4-Trihydroxycyclohexane-1,2-dione. 2,4,6/3,5-Pentahydroxycyclohexanone <=> 3D-3,5/4-Trihydroxycyclohexane-1,2-dione + H2O (R02782, EC 4.2.1.44). Catalysed by inosose dehydratase: iolE (AANUM_1311).
* 3D-3,5/4-Trihydroxycyclohexane-1,2-dione => 5-Deoxy-D-glucuronate. 3D-3,5/4-Trihydroxycyclohexane-1,2-dione + H2O <=> 5-Deoxy-D-glucuronate (R08603, EC 3.7.1.22). Catalysed by 3D-(3,5/4)-trihydroxycyclohexane-1,2-dione acylhydrolase (decyclizing): AANUM_1312.
* 5-Deoxy-D-glucuronate <=> 2-Deoxy-5-keto-D-gluconic acid (R08503, EC 5.3.1.30). Catalysed by 5-deoxy-glucuronate isomerase: AANUM_2001.
* 2-Deoxy-5-keto-D-gluconic acid => 2-Deoxy-5-keto-D-gluconic acid 6-phosphate. 2-Deoxy-5-keto-D-gluconic acid + ATP <=> 2-Deoxy-5-keto-D-gluconic acid 6-phosphate + ADP (R05661, EC 2.7.1.92). Catalysed by 5-dehydro-2-deoxygluconokinase: AANUM_1313.
* 3-Oxopropanoate => Acetyl-CoA. 3-Oxopropanoate + CoA + NAD+ <=> Acetyl-CoA + CO2 + NADH + H+ (R00705, EC 1.2.1.18, 1.2.1.27). Catalysed by malonate-semialdehyde dehydrogenase (acetylating) / methylmalonate-semialdehyde dehydrogenase: AANUM_1363.
* 3-Oxopropanoate => Acetyl-CoA. 3-Oxopropanoate + CoA + NADP+ <=> Acetyl-CoA + CO2 + NADPH + H+ (R00706, EC 1.2.1.18). Catalysed by malonate-semialdehyde dehydrogenase (acetylating) / methylmalonate-semialdehyde dehydrogenase: AANUM_1363.
* Glycerone phosphate => D-Glyceraldehyde 3-phosphate. D-Glyceraldehyde 3-phosphate <=> Glycerone phosphate (R01015, EC 5.3.1.1). Catalysed by triosephosphate isomerase (TIM): AANUM_0490.
* myo-Inositol 4-phosphate => myo-Inositol. myo-Inositol 4-phosphate + H2O <=> myo-Inositol + Orthophosphate (R01186, EC 3.1.3.25). Catalysed by myo-inositol-1(or 4)-monophosphatase: AANUM_1225, AANUM_2000.
* 1D-chiro-Inositol <=> 1-Keto-D-chiro-inositol. 1D-chiro-Inositol + NAD+ <=> 1-Keto-D-chiro-inositol + NADH + H+ (R09951, EC 1.1.1.369). Catalysed by myo-inositol 2-dehydrogenase / D-chiro-inositol 1-dehydrogenase: AANUM_1310.

Name of this pathway: Inositol phosphate metabolism - Aggregatibacter actinomycetemcomitans NUM4039
KEGG pathway aacn00562
Class: Metabolism > Carbohydrate metabolism
